EMBL GEMs Fusobacterium massiliense Marseille P2749: genome-scale metabolic model of Fusobacterium massiliense Marseille P2749
Built automatically with CarveMe from the RefSeq genome (Machado et al. 2018, PMID 30192979).

The model has 1199 reactions, 929 metabolites and 430 genes. Metabolites by compartment: cytosol 675, periplasm 128, extracellular space 126.
The model file names no subsystems; reactions are grouped by the subsystem or pathway that their identifiers have in BiGG, VMH, KEGG or MetaCyc, so a group may be only a fragment of its pathway.

Subsystems (reactions, genes):
- Exchange and demand reactions: 126, 0
- Glycerophospholipid metabolism: 115, 12
- Cell Envelope Biosynthesis: 102, 29
- Cofactor and Prosthetic Group Biosynthesis: 90, 64
- Transport, Inner Membrane: 87, 30
- Nucleotide Salvage Pathway: 61, 25
- Transport: 61, 66
- Transport, Outer Membrane Porin: 56, 2
- Alternate Carbon Metabolism: 41, 25
- Transport, extracellular: 40, 14
- Membrane Lipid Metabolism: 39, 9
- Lipopolysaccharide Biosynthesis / Recycling: 37, 20
- Methionine Metabolism: 22, 9
- Purine and Pyrimidine Biosynthesis: 20, 19
- Arginine and proline metabolism: 19, 12
- Glycolysis / Gluconeogenesis: 17, 20
- Valine, leucine, and isoleucine metabolism: 15, 12
- Inorganic Ion Transport and Metabolism: 15, 6
- Tyrosine, Tryptophan, and Phenylalanine Metabolism: 15, 14
- Reactions with no subsystem: 15, 8
- Folate Metabolism: 10, 8
- Membrane Metabolism: 9, 0
- Murein Recycling: 8, 2
- Pyruvate metabolism: 8, 9
- Cysteine Metabolism: 8, 9
- Threonine and Lysine Metabolism: 8, 6
- Glycine and Serine Metabolism: 8, 8
- Pentose phosphate pathway: 8, 7
- Alanine and Aspartate Metabolism: 7, 8
- Amino acids and related molecules: 7, 4
- Transport, Outer Membrane: 6, 2
- Energy Metabolism: 6, 5
- Lipids: 5, 4
- Fatty acid synthesis: 5, 2
- Histidine metabolism: 5, 5
- Aromatic Compound degradation: 4, 0
- Vitamins and Cofactor Biosynthesis: 4, 3
- Fatty Acid Metabolism: 4, 0
- Citric Acid Cycle: 3, 1
- Nucleotides: 3, 1
- Glutamate metabolism: 3, 3
- Methylglyoxal Metabolism: 3, 2
- Central Metabolism: 3, 2
- Murein Biosynthesis: 3, 3
- Anaplerotic Reactions: 3, 3
- Fatty Acid Degradation: 2, 2
- Nucleotide Metabolism: 2, 1
- ATP-driven transport: 2, 8
- Starch and sucrose metabolism: 2, 2
- Oxidative Phosphorylation: 2, 3
- Folate biosynthesis: 2, 2
- Riboflavin metabolism: 2, 2
- Polyprenyl Metabolism: 2, 1
- Carbohydrates and related molecules: 2, 0
- Nitrite metabolism: 2, 2
- Glycine, serine, alanine, and threonine metabolism: 2, 2
- Nitrogen metabolism: 2, 2
- Biomass and maintenance functions: 2, 3
- Amino Acid Metabolism: 2, 1
- TCA cycle: 2, 2
- Gluconeogenesis: 2, 1
- Pentose and glucuronate interconversions: 2, 0
- Benzoate degradation: 1, 1
- Thiamine metabolism: 1, 1
- IMP Biosynthesis: 1, 1
- Sulfur metabolism: 1, 0
- Cellulose Metabolism: 1, 0
- Pyrimidine metabolism: 1, 1
- Purine metabolism: 1, 0
- Phenylacetyl-CoA pathway: 1, 0
- Fatty acid activation: 1, 0
- Glycolysis: 1, 0
- Galactose metabolism: 1, 1
- Putative Transporters: 1, 0
- Glyoxylate Metabolism: 1, 1
- Butanoate metabolism: 1, 0
- Fatty acid elongation: 1, 2
- Nicotinate and nicotinamide metabolism: 1, 1
- Nitrate Reduction Pathway: 1, 3
- Phenylalanine metabolism: 1, 0
- NAD Metabolism: 1, 1
- Propanoate metabolism: 1, 1
- Vitamin B6 metabolism: 1, 0
- Fructose and mannose metabolism: 1, 0
- Secondary transporters: 1, 1
- Alanine, aspartate and glutamate metabolism: 1, 0
- Oxidoreduction of electron transfer metabolites: 1, 0
- SUCC transport: 1, 1
- Lipopolysaccharide biosynthesis: 1, 1
- Tryptophan metabolism: 1, 3
- Aminosugar metabolism: 1, 1
- UREA CYCLE: 1, 0
- Aromatic Compounds Degradation, Toluene Pathway: 1, 0

Biomass reaction Biomass reaction: 0.000215957 10-Formyltetrahydrofolate + 0.497466 L-Alanine + 0.000215957 S-Adenosyl-L-methionine + 0.286451 L-Arginine + 0.233442 L-Asparagine + 0.233442 L-Aspartate + 52.4155 ATP + 0.00504062 Calcium + 0.00504062 Chloride + 0.000557809 Coenzyme A + 9.68419e-05 Co2+ + 0.129292 CTP + 0.000686609 Cu2+ + 0.0886878 L-Cysteine + 0.0253397 DATP + 0.0261638 DCTP + 0.0261638 DGTP + 0.0253397 DTTP + 0.000215957 Flavin adenine dinucleotide oxidized + 0.00650293 Fe2+ + 0.00756142 Fe3+ + 0.254849 L-Glutamine + 0.254849 L-Glutamate + 0.59329 Glycine + 0.208303 GTP + 47.0666 H2O + 0.0917461 L-Histidine + 0.281354 L-Isoleucine + 0.189029 Potassium + 0.436303 L-Leucine + 0.332324 L-Lysine + 0.148832 L-Methionine + 0.00840103 Magnesium + 0.000215957 5,10-Methylenetetrahydrofolate + 0.000669178 Mn2+ + 9.68419e-05 Menaquinol 8 + 0.00177318 Nicotinamide adenine dinucleotide + 0.000432883 Nicotinamide adenine dinucleotide phosphate + 0.179414 L-Phenylalanine + 0.214074 L-Proline + 0.000215957 Pyridoxal 5'-phosphate + 0.000215957 Riboflavin + 0.208977 L-Serine + 0.004201 Sulfate + 0.000215957 5,6,7,8-Tetrahydrofolate + 0.000215957 Thiamine diphosphate + 0.245675 L-Threonine + 0.0550478 L-Tryptophan + 0.133541 L-Tyrosine + 0.0968419 Undecaprenyl-diphospho-N-acetylmuramoyl-(N-acetylglucosamine)-L-ala-D-glu-meso-2,6-diaminopimeloyl-D-ala-D-ala + 0.139553 UTP + 0.409798 L-Valine + 0.000330231 Zinc => 52.2462 ADP + 52.2462 H+ + 52.242 Phosphate + 0.749462 Diphosphate